One subsystem of Lreu_MM2_3 (Lactobacillus_reuteri_MM41A_GEM), a genome-scale metabolic model of Limosilactobacillus reuteri: 11 reactions and 15 genes.
The model file names no subsystems; reactions are grouped by the subsystem or pathway that their identifiers have in BiGG, VMH, KEGG or MetaCyc, so a group may be only a fragment of its pathway.

1. dihydrofolate reductase
   7,8-Dihydrofolate + Nicotinamide adenine dinucleotide phosphate <=> Folate + H+ + Nicotinamide adenine dinucleotide phosphate - reduced  (cytosol)
   Genes: HMPREF0535_RS07130

2. Formate-tetrahydrofolate ligase, EC 6.3.4.3
   ATP + Formate + 5,6,7,8-Tetrahydrofolate => 10-Formyltetrahydrofolate + ADP + Phosphate  (cytosol)
   Genes: HMPREF0535_RS03670

3. Methenyltetrahydrofolate cyclohydrolase, EC 3.5.4.9
   H2O + 5,10-Methenyltetrahydrofolate <=> 10-Formyltetrahydrofolate + H+  (cytosol)
   Genes: HMPREF0535_RS09085

4. Glycine Cleavage System, EC 1.4.4.2, 1.8.1.4, 2.1.2.10
   Glycine + Nicotinamide adenine dinucleotide + 5,6,7,8-Tetrahydrofolate => CO2 + 5,10-Methylenetetrahydrofolate + Nicotinamide adenine dinucleotide - reduced + Ammonium  (cytosol)
   Genes: HMPREF0535_RS06455 and b2904_missing and b2903_missing and b2905_missing

5. Methylenetetrahydrofolate dehydrogenase (NADP), EC 1.5.1.5
   5,10-Methylenetetrahydrofolate + Nicotinamide adenine dinucleotide phosphate <=> 5,10-Methenyltetrahydrofolate + Nicotinamide adenine dinucleotide phosphate - reduced  (cytosol)
   Genes: HMPREF0535_RS09085

6. Tetrahydrofolate aminomethyltransferase, EC 2.1.2.10
   H2O + 5,10-Methenyltetrahydrofolate => 5-Formyltetrahydrofolate + H+  (cytosol)
   Genes: HMPREF0535_RS05220

7. 5 formyltetrahydrofolate cyclo ligase, EC 6.3.3.2
   5-Formyltetrahydrofolate + ATP => ADP + 5,10-Methenyltetrahydrofolate + Phosphate  (cytosol)
   Genes: HMPREF0535_RS08955 or HMPREF0535_RS09175

8. 2-amino-4-hydroxy-6-hydroxymethyldihydropteridine diphosphokinase
   2 Amino 4 hydroxy 6 hydroxymethyl 7 8 dihydropteridine + ATP => 2 Amino 4 hydroxy 6 hydroxymethyl 7 8 dihydropteridine diphosphate + AMP + H+  (cytosol)
   Genes: HMPREF0535_RS08610 or HMPREF0535_RS08605

9. Dihydropteroate synthase, EC 2.5.1.15
   2 Amino 4 hydroxy 6 hydroxymethyl 7 8 dihydropteridine diphosphate + 4-Aminobenzoate => Dihydropteroate + Diphosphate  (cytosol)
   Genes: HMPREF0535_RS08625

10. TetrahydrofolateL glutamate gamma ligase  ADP forming, EC 6.3.2.17
   ATP + L-Glutamate + 5,6,7,8-Tetrahydrofolate <=> ADP + H+ + Phosphate + Tetrahydrofolyl Glu 2  (cytosol)
   Genes: HMPREF0535_RS08615 or HMPREF0535_RS04965

11. Unk 49
   2-Amino-4-hydroxy-6-(erythro-1,2,3-trihydroxypropyl)dihydropteridine triphosphate [cytosol] + 2 H2O [cytosol] => Dihydroneopterin [default] + H+ [cytosol] + Phosphate [cytosol] + Diphosphate [cytosol]

Subsystem: Folate Metabolism